One subsystem of 147802.91 (emmamglass/ProbioticsAndWomensHealth), a genome-scale metabolic model of Lactobacillus iners: 9 reactions and 13 genes.
The model file names no subsystems; reactions are grouped by the subsystem or pathway that their identifiers have in BiGG, VMH, KEGG or MetaCyc, so a group may be only a fragment of its pathway.
Identifiers like mdv:C5Q96_00430 are KEGG genes, often of other species, which seem to stand in for this genome's matching genes.

- 4-methylthio 2-oxobutyrate + L-Glutamate <-> L-Methionine + 2-Oxoglutarate in the cytosol. 2-keto-4-methylthiobutyrate transamination (EC 2.6.1.5, 2.6.1.57), encoded by mdv:C5Q96_00430.
- Homocysteine + 5-Methyltetrahydrofolate <-> L-Methionine + Tetrahydrofolate in the cytosol. 5-Methyltetrahydrofolate:L-homocysteine S-methyltransferase (EC 2.1.1.13), encoded by daa:AKL17_2636.
- H2O + ATP + L-Methionine -> Phosphate + PPi + S-Adenosyl-L-methionine + H+ in the cytosol. Methionine Adenosyltransferase (EC 2.5.1.6), encoded by lpw:LpgJCM5343_04470.
- S-Adenosyl-L-methionine + DNA cytosine <-> S-Adenosyl-homocysteine + DNA 5-methylcytosine + H+ in the cytosol. DNA (cytosine-5-)-methyltransferase (EC 2.1.1.37), encoded by hcm:HCD_03640 or blau:DQQ01_14690 or dsw:QR90_05065 or phar:NCTC13077_01306.
- H2O + S-Adenosyl-homocysteine <-> S-Ribosylhomocysteine + Adenine in the cytosol. S-Adenosyl-L-homocysteine homocysteinylribohydrolase (EC 3.2.2.9), encoded by lac:LBA0820.
- 5-Methylthioadenosine + H2O <-> 5-Methylthio-D-ribose + Adenine in the cytosol. 5'-methylthioadenosine nucleosidase (EC 3.2.2.16, 3.2.2.9), encoded by lac:LBA0820.
- H2O + S-Adenosyl-homocysteine <-> Homocysteine + Adenosine in the cytosol. ADENOSYLHOMOCYSTEINASE-RXN (EC 3.3.1.1), encoded by lpz:Lp16_F018.
- L-Serine <-> Dehydroalanine + H2O in the cytosol. L-Serine hydro-lyase (deaminating) (EC 4.3.1.17), encoded by lam:LA2_08035 or lcr:LCRIS_01381.
- 3-Mercaptolactate + NAD <-> Mercaptopyruvate + NADH + H+ in the cytosol. 3-Mercaptolactate:NAD+ oxidoreductase (EC 1.1.1.27), encoded by lay:LAB52_07655 or ljo:LJ_0274.

Genes: mdv:C5Q96_00430, hcm:HCD_03640, blau:DQQ01_14690, dsw:QR90_05065, phar:NCTC13077_01306, daa:AKL17_2636, lam:LA2_08035, lcr:LCRIS_01381, lac:LBA0820, lay:LAB52_07655, ljo:LJ_0274, lpw:LpgJCM5343_04470, lpz:Lp16_F018

Subsystem: Cysteine and methionine metabolism